myb71 (jotech/gapseq): di-trans,poly-cis-undecaprenyl phosphate biosynthesis
Organism: an organism or community that the file does not name
10 reactions and 2 genes.

1. (2E,6E)-farnesyl-diphosphate:isopentenyl-diphosphate cistransferase (adding 8 isopentenyl units), EC 2.5.1.31
   7 Isopentenyldiphosphate + trans,trans,cis-Geranylgeranyl diphosphate => 7 PPi + 7 H+ + Bactoprenyl diphosphate  (cytosol)
   Genes: MYb71_1_1484

2. Undecaprenyl-diphosphate phosphohydrolase, EC 3.6.1.27
   H2O + Bactoprenyl diphosphate => Phosphate + 2 H+ + Undecaprenylphosphate  (cytosol)
   Genes: MYb71_1_2070

3. Undecaprenyl diphosphate synthase, EC 2.5.1.31
   8 Isopentenyldiphosphate + Farnesyldiphosphate => 8 PPi + 8 H+ + Bactoprenyl diphosphate  (cytosol)
   Genes: MYb71_1_1484

4. trans,trans,cis-geranylgeranyl-diphosphate:isopentenyl-diphosphate, EC 2.5.1.31
   H+ + Isopentenyldiphosphate + trans,trans,cis-Geranylgeranyl diphosphate => PPi + ditrans,dicis-Pentaprenyl diphosphate  (cytosol)
   Genes: MYb71_1_1484

5. ditrans,dicis-pentaprenyl-diphosphate:isopentenyl-diphosphate, EC 2.5.1.31
   Isopentenyldiphosphate + ditrans,dicis-Pentaprenyl diphosphate => PPi + H+ + ditrans,tricis-Hexaprenyl diphosphate  (cytosol)
   Genes: MYb71_1_1484

6. ditrans,tricis-hexaprenyl-diphosphate:isopentenyl-diphosphate, EC 2.5.1.31
   Isopentenyldiphosphate + ditrans,tricis-Hexaprenyl diphosphate => PPi + H+ + ditrans,tetracis-Heptaprenyl diphosphate  (cytosol)
   Genes: MYb71_1_1484

7. ditrans,tetracis-heptaprenyl-diphosphate:isopentenyl-diphosphate, EC 2.5.1.31
   Isopentenyldiphosphate + ditrans,tetracis-Heptaprenyl diphosphate => PPi + H+ + ditrans,pentacis-Octaprenyl diphosphate  (cytosol)
   Genes: MYb71_1_1484

8. ditrans,pentacis-octaprenyl-diphosphate:isopentenyl-diphosphate, EC 2.5.1.31
   Isopentenyldiphosphate + ditrans,pentacis-Octaprenyl diphosphate => PPi + H+ + ditrans,hexacis-Nonaprenyl diphosphate  (cytosol)
   Genes: MYb71_1_1484

9. ditrans,hexacis-nonaprenyl-diphosphate:isopentenyl-diphosphate, EC 2.5.1.31
   Isopentenyldiphosphate + ditrans,hexacis-Nonaprenyl diphosphate => PPi + 3 H+ + all trans Decaprenyl diphosphate  (cytosol)
   Genes: MYb71_1_1484

10. Di-trans-poly-cis-decaprenylcistransferase, EC 2.5.1.31
   Isopentenyldiphosphate + all trans Decaprenyl diphosphate => PPi + H+ + Bactoprenyl diphosphate  (cytosol)
   Genes: MYb71_1_1484

Genes: MYb71_1_2070, MYb71_1_1484